One subsystem of ecModel_batch (SysBioChalmers/EnzymeConstrained_humanModels), a genome-scale metabolic model of Homo sapiens: 989 reactions and 122 genes (part 4 of 5).

628. (reversible) (No4)
   0.00023148 prot_P33121 [extracellular] + pmet_HMR_1250_REV [endoplasmic reticulum] => 20-COOH-LTB4 [endoplasmic reticulum] + ATP [endoplasmic reticulum] + CoA [endoplasmic reticulum]
   Genes: ACSL1

629. (reversible) (No5)
   0.00023148 prot_Q9ULC5 [extracellular] + pmet_HMR_1250_REV [endoplasmic reticulum] => 20-COOH-LTB4 [endoplasmic reticulum] + ATP [endoplasmic reticulum] + CoA [endoplasmic reticulum]
   Genes: ACSL5

630. (No2)
   0.0095785 prot_O95573 [extracellular] + pmet_HMR_1250 [endoplasmic reticulum] => 20-CoA-20-oxo-LTB4 [endoplasmic reticulum] + AMP [endoplasmic reticulum] + PPi [endoplasmic reticulum]
   Genes: ACSL3

631. (No3)
   0.0095785 prot_O14975 [extracellular] + pmet_HMR_1250 [endoplasmic reticulum] => 20-CoA-20-oxo-LTB4 [endoplasmic reticulum] + AMP [endoplasmic reticulum] + PPi [endoplasmic reticulum]
   Genes: SLC27A2

632. (No4)
   0.0095785 prot_P33121 [extracellular] + pmet_HMR_1250 [endoplasmic reticulum] => 20-CoA-20-oxo-LTB4 [endoplasmic reticulum] + AMP [endoplasmic reticulum] + PPi [endoplasmic reticulum]
   Genes: ACSL1

633. (No5)
   0.0095785 prot_Q9ULC5 [extracellular] + pmet_HMR_1250 [endoplasmic reticulum] => 20-CoA-20-oxo-LTB4 [endoplasmic reticulum] + AMP [endoplasmic reticulum] + PPi [endoplasmic reticulum]
   Genes: ACSL5

634. (reversible) (No2)
   7.9365e-05 prot_P05091 [extracellular] + pmet_HMR_1134_REV [endoplasmic reticulum] => 20-COOH-LTB4 [endoplasmic reticulum] + 2 H+ [endoplasmic reticulum] + NADH [endoplasmic reticulum]
   Genes: ALDH2

635. (reversible) (No3)
   7.9365e-05 prot_P30837 [extracellular] + pmet_HMR_1134_REV [endoplasmic reticulum] => 20-COOH-LTB4 [endoplasmic reticulum] + 2 H+ [endoplasmic reticulum] + NADH [endoplasmic reticulum]
   Genes: ALDH1B1

636. (reversible) (No4)
   7.9365e-05 prot_P49189 [extracellular] + pmet_HMR_1134_REV [endoplasmic reticulum] => 20-COOH-LTB4 [endoplasmic reticulum] + 2 H+ [endoplasmic reticulum] + NADH [endoplasmic reticulum]
   Genes: ALDH9A1

637. (reversible) (No5)
   7.9365e-05 prot_P49419 [extracellular] + pmet_HMR_1134_REV [endoplasmic reticulum] => 20-COOH-LTB4 [endoplasmic reticulum] + 2 H+ [endoplasmic reticulum] + NADH [endoplasmic reticulum]
   Genes: ALDH7A1

638. (arm)
   5-oxo-6-trans-LTB4 + H+ + NADPH => pmet_HMR_1146  (cytosol)
   Genes: DHRS4 or CBR1

639. (No1)
   1.5518e-06 prot_Q9BTZ2 [extracellular] + pmet_HMR_1146 [cytosol] => 6-trans-LTB4 [cytosol] + NADP+ [cytosol]
   Genes: DHRS4

640. (reversible) (arm)
   6-trans-LTB4 + NADP+ => pmet_HMR_1146_REV  (cytosol)
   Genes: DHRS4 or CBR1

641. (reversible) (No1)
   1.1431e-06 prot_Q9BTZ2 [extracellular] + pmet_HMR_1146_REV [cytosol] => 5-oxo-6-trans-LTB4 [cytosol] + H+ [cytosol] + NADPH [cytosol]
   Genes: DHRS4

642. (arm)
   5-oxo-6-trans-LTB4 + H+ + NADPH => pmet_HMR_1149  (cytosol)
   Genes: CYP2D6 or CYP3A5 or CYP1B1 or CYP2S1 or CYP4F12 or CYP2B6 or CYP3A7-CYP3A51P

643. (No1)
   2.1786e-05 prot_P10635 [extracellular] + pmet_HMR_1149 [cytosol] => 6,7-dihydro-5-oxo-LTB4 [cytosol] + NADP+ [cytosol]
   Genes: CYP2D6

644. (arm)
   6,7-dihydro-5-oxo-LTB4 + H+ + NADPH => pmet_HMR_1153  (cytosol)
   Genes: CYP2D6 or CYP3A5 or CYP1B1 or CYP2S1 or CYP4F12 or CYP2B6 or CYP3A7-CYP3A51P

645. (No1)
   2.1786e-05 prot_P10635 [extracellular] + pmet_HMR_1153 [cytosol] => 6,7-dihydro-LTB4 [cytosol] + NADP+ [cytosol]
   Genes: CYP2D6

646. (reversible) (arm)
   6,7-dihydro-LTB4 + NADP+ => pmet_HMR_1153_REV  (cytosol)
   Genes: CYP2D6 or CYP3A5 or CYP1B1 or CYP2S1 or CYP4F12 or CYP2B6 or CYP3A7-CYP3A51P

647. (reversible) (No1)
   2.2694e-06 prot_P10635 [extracellular] + pmet_HMR_1153_REV [cytosol] => 6,7-dihydro-5-oxo-LTB4 [cytosol] + H+ [cytosol] + NADPH [cytosol]
   Genes: CYP2D6

648. (reversible) (arm)
   6,7-dihydro-5-oxo-LTB4 + NADP+ => pmet_HMR_1149_REV  (cytosol)
   Genes: CYP2D6 or CYP3A5 or CYP1B1 or CYP2S1 or CYP4F12 or CYP2B6 or CYP3A7-CYP3A51P

649. (reversible) (No1)
   2.2694e-06 prot_P10635 [extracellular] + pmet_HMR_1149_REV [cytosol] => 5-oxo-6-trans-LTB4 [cytosol] + H+ [cytosol] + NADPH [cytosol]
   Genes: CYP2D6

650. (reversible) (No2)
   2.2694e-06 prot_P20815 [extracellular] + pmet_HMR_1149_REV [cytosol] => 5-oxo-6-trans-LTB4 [cytosol] + H+ [cytosol] + NADPH [cytosol]
   Genes: CYP3A5

651. (reversible) (No3)
   2.2694e-06 prot_Q16678 [extracellular] + pmet_HMR_1149_REV [cytosol] => 5-oxo-6-trans-LTB4 [cytosol] + H+ [cytosol] + NADPH [cytosol]
   Genes: CYP1B1

652. (reversible) (No4)
   2.2694e-06 prot_Q96SQ9 [extracellular] + pmet_HMR_1149_REV [cytosol] => 5-oxo-6-trans-LTB4 [cytosol] + H+ [cytosol] + NADPH [cytosol]
   Genes: CYP2S1

653. (reversible) (No5)
   2.2694e-06 prot_Q9HCS2 [extracellular] + pmet_HMR_1149_REV [cytosol] => 5-oxo-6-trans-LTB4 [cytosol] + H+ [cytosol] + NADPH [cytosol]
   Genes: CYP4F12

654. (reversible) (No6)
   6.5669e-06 prot_P20813 [extracellular] + pmet_HMR_1149_REV [cytosol] => 5-oxo-6-trans-LTB4 [cytosol] + H+ [cytosol] + NADPH [cytosol]
   Genes: CYP2B6

655. (reversible) (arm)
   6,7-dihydro-5-oxo-LTB4 + ATP + CoA => pmet_HMR_1157_REV  (cytosol)
   Genes: ACSL4 or ACSL3 or SLC27A2 or ACSL1 or ACSL5

656. (reversible) (No1)
   0.0095785 prot_O60488 [extracellular] + pmet_HMR_1157_REV [cytosol] => 5-oxo-12(R)-hydroxy-eicosa-(8E,10E,14Z)-trienoyl-CoA [cytosol] + AMP [cytosol] + PPi [cytosol]
   Genes: ACSL4

657. (arm)
   5-oxo-12(R)-hydroxy-eicosa-(8E,10E,14Z)-trienoyl-CoA + AMP + PPi => pmet_HMR_1157  (cytosol)
   Genes: ACSL4 or ACSL3 or SLC27A2 or ACSL1 or ACSL5

658. (No1)
   0.00023148 prot_O60488 [extracellular] + pmet_HMR_1157 [cytosol] => 6,7-dihydro-5-oxo-LTB4 [cytosol] + ATP [cytosol] + CoA [cytosol]
   Genes: ACSL4

659. (No2)
   0.00023148 prot_O95573 [extracellular] + pmet_HMR_1157 [cytosol] => 6,7-dihydro-5-oxo-LTB4 [cytosol] + ATP [cytosol] + CoA [cytosol]
   Genes: ACSL3

660. (No3)
   0.00023148 prot_O14975 [extracellular] + pmet_HMR_1157 [cytosol] => 6,7-dihydro-5-oxo-LTB4 [cytosol] + ATP [cytosol] + CoA [cytosol]
   Genes: SLC27A2

661. (No4)
   0.00023148 prot_P33121 [extracellular] + pmet_HMR_1157 [cytosol] => 6,7-dihydro-5-oxo-LTB4 [cytosol] + ATP [cytosol] + CoA [cytosol]
   Genes: ACSL1

662. (No5)
   0.00023148 prot_Q9ULC5 [extracellular] + pmet_HMR_1157 [cytosol] => 6,7-dihydro-5-oxo-LTB4 [cytosol] + ATP [cytosol] + CoA [cytosol]
   Genes: ACSL5

663. (reversible) (No2)
   0.0095785 prot_O95573 [extracellular] + pmet_HMR_1157_REV [cytosol] => 5-oxo-12(R)-hydroxy-eicosa-(8E,10E,14Z)-trienoyl-CoA [cytosol] + AMP [cytosol] + PPi [cytosol]
   Genes: ACSL3

664. (reversible) (No3)
   0.0095785 prot_O14975 [extracellular] + pmet_HMR_1157_REV [cytosol] => 5-oxo-12(R)-hydroxy-eicosa-(8E,10E,14Z)-trienoyl-CoA [cytosol] + AMP [cytosol] + PPi [cytosol]
   Genes: SLC27A2

665. (reversible) (No4)
   0.0095785 prot_P33121 [extracellular] + pmet_HMR_1157_REV [cytosol] => 5-oxo-12(R)-hydroxy-eicosa-(8E,10E,14Z)-trienoyl-CoA [cytosol] + AMP [cytosol] + PPi [cytosol]
   Genes: ACSL1

666. (reversible) (No5)
   0.0095785 prot_Q9ULC5 [extracellular] + pmet_HMR_1157_REV [cytosol] => 5-oxo-12(R)-hydroxy-eicosa-(8E,10E,14Z)-trienoyl-CoA [cytosol] + AMP [cytosol] + PPi [cytosol]
   Genes: ACSL5

667. (reversible) (No2)
   2.2694e-06 prot_P20815 [extracellular] + pmet_HMR_1153_REV [cytosol] => 6,7-dihydro-5-oxo-LTB4 [cytosol] + H+ [cytosol] + NADPH [cytosol]
   Genes: CYP3A5

668. (reversible) (No3)
   2.2694e-06 prot_Q16678 [extracellular] + pmet_HMR_1153_REV [cytosol] => 6,7-dihydro-5-oxo-LTB4 [cytosol] + H+ [cytosol] + NADPH [cytosol]
   Genes: CYP1B1

669. (reversible) (No4)
   2.2694e-06 prot_Q96SQ9 [extracellular] + pmet_HMR_1153_REV [cytosol] => 6,7-dihydro-5-oxo-LTB4 [cytosol] + H+ [cytosol] + NADPH [cytosol]
   Genes: CYP2S1

670. (reversible) (No5)
   2.2694e-06 prot_Q9HCS2 [extracellular] + pmet_HMR_1153_REV [cytosol] => 6,7-dihydro-5-oxo-LTB4 [cytosol] + H+ [cytosol] + NADPH [cytosol]
   Genes: CYP4F12

671. (reversible) (No6)
   6.5669e-06 prot_P20813 [extracellular] + pmet_HMR_1153_REV [cytosol] => 6,7-dihydro-5-oxo-LTB4 [cytosol] + H+ [cytosol] + NADPH [cytosol]
   Genes: CYP2B6

672. (No2)
   2.1786e-05 prot_P20815 [extracellular] + pmet_HMR_1153 [cytosol] => 6,7-dihydro-LTB4 [cytosol] + NADP+ [cytosol]
   Genes: CYP3A5

673. (No3)
   2.1786e-05 prot_Q16678 [extracellular] + pmet_HMR_1153 [cytosol] => 6,7-dihydro-LTB4 [cytosol] + NADP+ [cytosol]
   Genes: CYP1B1

674. (No4)
   2.1786e-05 prot_Q96SQ9 [extracellular] + pmet_HMR_1153 [cytosol] => 6,7-dihydro-LTB4 [cytosol] + NADP+ [cytosol]
   Genes: CYP2S1

675. (No5)
   2.1786e-05 prot_Q9HCS2 [extracellular] + pmet_HMR_1153 [cytosol] => 6,7-dihydro-LTB4 [cytosol] + NADP+ [cytosol]
   Genes: CYP4F12

676. (No6)
   1.177e-05 prot_P20813 [extracellular] + pmet_HMR_1153 [cytosol] => 6,7-dihydro-LTB4 [cytosol] + NADP+ [cytosol]
   Genes: CYP2B6

677. (No2)
   2.1786e-05 prot_P20815 [extracellular] + pmet_HMR_1149 [cytosol] => 6,7-dihydro-5-oxo-LTB4 [cytosol] + NADP+ [cytosol]
   Genes: CYP3A5

678. (No3)
   2.1786e-05 prot_Q16678 [extracellular] + pmet_HMR_1149 [cytosol] => 6,7-dihydro-5-oxo-LTB4 [cytosol] + NADP+ [cytosol]
   Genes: CYP1B1

679. (No4)
   2.1786e-05 prot_Q96SQ9 [extracellular] + pmet_HMR_1149 [cytosol] => 6,7-dihydro-5-oxo-LTB4 [cytosol] + NADP+ [cytosol]
   Genes: CYP2S1

680. (No5)
   2.1786e-05 prot_Q9HCS2 [extracellular] + pmet_HMR_1149 [cytosol] => 6,7-dihydro-5-oxo-LTB4 [cytosol] + NADP+ [cytosol]
   Genes: CYP4F12

681. (No6)
   1.177e-05 prot_P20813 [extracellular] + pmet_HMR_1149 [cytosol] => 6,7-dihydro-5-oxo-LTB4 [cytosol] + NADP+ [cytosol]
   Genes: CYP2B6

682. (reversible) (No2)
   1.1431e-06 prot_P16152 [extracellular] + pmet_HMR_1146_REV [cytosol] => 5-oxo-6-trans-LTB4 [cytosol] + H+ [cytosol] + NADPH [cytosol]
   Genes: CBR1

683. (No2)
   1.5518e-06 prot_P16152 [extracellular] + pmet_HMR_1146 [cytosol] => 6-trans-LTB4 [cytosol] + NADP+ [cytosol]
   Genes: CBR1

684. (arm)
   5-oxo-6-trans-LTB4 + H+ + NADPH => pmet_HMR_1147  (mitochondria)
   Genes: DHRS4 or CBR1

685. (No1)
   1.5518e-06 prot_Q9BTZ2 [extracellular] + pmet_HMR_1147 [mitochondria] => 6-trans-LTB4 [mitochondria] + NADP+ [mitochondria]
   Genes: DHRS4

686. (reversible) (arm)
   6-trans-LTB4 + NADP+ => pmet_HMR_1147_REV  (mitochondria)
   Genes: DHRS4 or CBR1

687. (reversible) (No1)
   1.1431e-06 prot_Q9BTZ2 [extracellular] + pmet_HMR_1147_REV [mitochondria] => 5-oxo-6-trans-LTB4 [mitochondria] + H+ [mitochondria] + NADPH [mitochondria]
   Genes: DHRS4

688. (arm)
   5-oxo-6-trans-LTB4 + H+ + NADPH => pmet_HMR_1150  (mitochondria)
   Genes: CYP2D6 or CYP3A5 or CYP1B1 or CYP2S1 or CYP4F12 or CYP2B6 or CYP3A7-CYP3A51P

689. (No1)
   2.1786e-05 prot_P10635 [extracellular] + pmet_HMR_1150 [mitochondria] => 6,7-dihydro-5-oxo-LTB4 [mitochondria] + NADP+ [mitochondria]
   Genes: CYP2D6

690. (arm)
   6,7-dihydro-5-oxo-LTB4 + H+ + NADPH => pmet_HMR_1154  (mitochondria)
   Genes: CYP2D6 or CYP3A5 or CYP1B1 or CYP2S1 or CYP4F12 or CYP2B6 or CYP3A7-CYP3A51P

691. (No1)
   2.1786e-05 prot_P10635 [extracellular] + pmet_HMR_1154 [mitochondria] => 6,7-dihydro-LTB4 [mitochondria] + NADP+ [mitochondria]
   Genes: CYP2D6

692. (reversible) (arm)
   6,7-dihydro-LTB4 + NADP+ => pmet_HMR_1154_REV  (mitochondria)
   Genes: CYP2D6 or CYP3A5 or CYP1B1 or CYP2S1 or CYP4F12 or CYP2B6 or CYP3A7-CYP3A51P

693. (reversible) (No1)
   2.2694e-06 prot_P10635 [extracellular] + pmet_HMR_1154_REV [mitochondria] => 6,7-dihydro-5-oxo-LTB4 [mitochondria] + H+ [mitochondria] + NADPH [mitochondria]
   Genes: CYP2D6

694. (reversible) (arm)
   6,7-dihydro-5-oxo-LTB4 + NADP+ => pmet_HMR_1150_REV  (mitochondria)
   Genes: CYP2D6 or CYP3A5 or CYP1B1 or CYP2S1 or CYP4F12 or CYP2B6 or CYP3A7-CYP3A51P

695. (reversible) (No1)
   2.2694e-06 prot_P10635 [extracellular] + pmet_HMR_1150_REV [mitochondria] => 5-oxo-6-trans-LTB4 [mitochondria] + H+ [mitochondria] + NADPH [mitochondria]
   Genes: CYP2D6

696. (reversible) (No2)
   2.2694e-06 prot_P20815 [extracellular] + pmet_HMR_1150_REV [mitochondria] => 5-oxo-6-trans-LTB4 [mitochondria] + H+ [mitochondria] + NADPH [mitochondria]
   Genes: CYP3A5

697. (reversible) (No3)
   2.2694e-06 prot_Q16678 [extracellular] + pmet_HMR_1150_REV [mitochondria] => 5-oxo-6-trans-LTB4 [mitochondria] + H+ [mitochondria] + NADPH [mitochondria]
   Genes: CYP1B1

698. (reversible) (No4)
   2.2694e-06 prot_Q96SQ9 [extracellular] + pmet_HMR_1150_REV [mitochondria] => 5-oxo-6-trans-LTB4 [mitochondria] + H+ [mitochondria] + NADPH [mitochondria]
   Genes: CYP2S1

699. (reversible) (No5)
   2.2694e-06 prot_Q9HCS2 [extracellular] + pmet_HMR_1150_REV [mitochondria] => 5-oxo-6-trans-LTB4 [mitochondria] + H+ [mitochondria] + NADPH [mitochondria]
   Genes: CYP4F12

700. (reversible) (No6)
   6.5669e-06 prot_P20813 [extracellular] + pmet_HMR_1150_REV [mitochondria] => 5-oxo-6-trans-LTB4 [mitochondria] + H+ [mitochondria] + NADPH [mitochondria]
   Genes: CYP2B6

701. (reversible) (arm)
   6,7-dihydro-5-oxo-LTB4 + ATP + CoA => pmet_HMR_1158_REV  (mitochondria)
   Genes: ACSL4 or ACSL3 or SLC27A2 or ACSL1 or ACSL5

702. (reversible) (No1)
   0.0095785 prot_O60488 [extracellular] + pmet_HMR_1158_REV [mitochondria] => 5-oxo-12(R)-hydroxy-eicosa-(8E,10E,14Z)-trienoyl-CoA [mitochondria] + AMP [mitochondria] + PPi [mitochondria]
   Genes: ACSL4

703. (arm)
   5-oxo-12(R)-hydroxy-eicosa-(8E,10E,14Z)-trienoyl-CoA + AMP + PPi => pmet_HMR_1158  (mitochondria)
   Genes: ACSL4 or ACSL3 or SLC27A2 or ACSL1 or ACSL5

704. (No1)
   0.00023148 prot_O60488 [extracellular] + pmet_HMR_1158 [mitochondria] => 6,7-dihydro-5-oxo-LTB4 [mitochondria] + ATP [mitochondria] + CoA [mitochondria]
   Genes: ACSL4

705. (No2)
   0.00023148 prot_O95573 [extracellular] + pmet_HMR_1158 [mitochondria] => 6,7-dihydro-5-oxo-LTB4 [mitochondria] + ATP [mitochondria] + CoA [mitochondria]
   Genes: ACSL3

706. (No3)
   0.00023148 prot_O14975 [extracellular] + pmet_HMR_1158 [mitochondria] => 6,7-dihydro-5-oxo-LTB4 [mitochondria] + ATP [mitochondria] + CoA [mitochondria]
   Genes: SLC27A2

707. (No4)
   0.00023148 prot_P33121 [extracellular] + pmet_HMR_1158 [mitochondria] => 6,7-dihydro-5-oxo-LTB4 [mitochondria] + ATP [mitochondria] + CoA [mitochondria]
   Genes: ACSL1

708. (No5)
   0.00023148 prot_Q9ULC5 [extracellular] + pmet_HMR_1158 [mitochondria] => 6,7-dihydro-5-oxo-LTB4 [mitochondria] + ATP [mitochondria] + CoA [mitochondria]
   Genes: ACSL5

709. (arm)
   5-oxo-12(R)-hydroxy-eicosa-(8E,10E,14Z)-trienoyl-CoA + O2 => pmet_HMR_1161  (mitochondria)
   Genes: ACOX3 or ACOX1

710. (No1)
   12.8601 prot_O15254 [extracellular] + pmet_HMR_1161 [mitochondria] => 5-oxo-12(R)-hydroxy-eicosa-(2E,8E,10E,14Z)-tetraenoyl-CoA [mitochondria] + H2O2 [mitochondria]
   Genes: ACOX3

711. (No1)
   5-oxo-12(R)-hydroxy-eicosa-(2E,8E,10E,14Z)-tetraenoyl-CoA [mitochondria] + H2O [mitochondria] + 4.9017e-08 prot_P30084 [extracellular] + 4.9017e-08 prot_P40939 [extracellular] + 4.9017e-08 prot_Q08426 [extracellular] => 3(S),12(R)-dihydroxy-5-oxo-eicosa-(8E,10E,14Z)-trienoyl-CoA [mitochondria]
   Genes: HADHA and EHHADH and ECHS1

712. (No1)
   3(S),12(R)-dihydroxy-5-oxo-eicosa-(8E,10E,14Z)-trienoyl-CoA [mitochondria] + NAD+ [mitochondria] + 1.5288e-07 prot_P40939 [extracellular] + 1.5288e-07 prot_Q16836 [extracellular] + 1.5288e-07 prot_Q99714 [extracellular] => 3,5-dioxo-12(R)-hydroxy-eicosa-(8E,10E,14Z)-trienoyl-CoA [mitochondria] + H+ [mitochondria] + NADH [mitochondria]
   Genes: HSD17B10 and HADHA and HADH

713. (No1)
   3,5-dioxo-12(R)-hydroxy-eicosa-(8E,10E,14Z)-trienoyl-CoA [mitochondria] + CoA [mitochondria] + 1.8769e-05 prot_P40939 [extracellular] + 1.8769e-05 prot_P42765 [extracellular] + 1.8769e-05 prot_P55084 [extracellular] => 3-oxo-10(R)-hydroxy-octadeca-(6E,8E,12Z)-trienoyl-CoA [mitochondria] + acetyl-CoA [mitochondria]
   Genes: HADHA and HADHB and ACAA2

714. (arm)
   3-oxo-10(R)-hydroxy-octadeca-(6E,8E,12Z)-trienoyl-CoA + H2O => pmet_HMR_1170  (mitochondria)
   Genes: ACOT7 or ACOT2 or ACOT1

715. (No1)
   8.4175e-07 prot_O00154 [extracellular] + pmet_HMR_1170 [mitochondria] => 3-oxo-10(R)-hydroxy-octadeca-(6E,8E,12Z)-trienoate [mitochondria] + CoA [mitochondria] + H+ [mitochondria]
   Genes: ACOT7

716. (No2)
   8.4175e-07 prot_P49753 [extracellular] + pmet_HMR_1170 [mitochondria] => 3-oxo-10(R)-hydroxy-octadeca-(6E,8E,12Z)-trienoate [mitochondria] + CoA [mitochondria] + H+ [mitochondria]
   Genes: ACOT2

717. (No3)
   8.4175e-07 prot_Q86TX2 [extracellular] + pmet_HMR_1170 [mitochondria] => 3-oxo-10(R)-hydroxy-octadeca-(6E,8E,12Z)-trienoate [mitochondria] + CoA [mitochondria] + H+ [mitochondria]
   Genes: ACOT1

718. (No2)
   12.8601 prot_Q15067 [extracellular] + pmet_HMR_1161 [mitochondria] => 5-oxo-12(R)-hydroxy-eicosa-(2E,8E,10E,14Z)-tetraenoyl-CoA [mitochondria] + H2O2 [mitochondria]
   Genes: ACOX1

719. (reversible) (No2)
   0.0095785 prot_O95573 [extracellular] + pmet_HMR_1158_REV [mitochondria] => 5-oxo-12(R)-hydroxy-eicosa-(8E,10E,14Z)-trienoyl-CoA [mitochondria] + AMP [mitochondria] + PPi [mitochondria]
   Genes: ACSL3

720. (reversible) (No3)
   0.0095785 prot_O14975 [extracellular] + pmet_HMR_1158_REV [mitochondria] => 5-oxo-12(R)-hydroxy-eicosa-(8E,10E,14Z)-trienoyl-CoA [mitochondria] + AMP [mitochondria] + PPi [mitochondria]
   Genes: SLC27A2

721. (reversible) (No4)
   0.0095785 prot_P33121 [extracellular] + pmet_HMR_1158_REV [mitochondria] => 5-oxo-12(R)-hydroxy-eicosa-(8E,10E,14Z)-trienoyl-CoA [mitochondria] + AMP [mitochondria] + PPi [mitochondria]
   Genes: ACSL1

722. (reversible) (No5)
   0.0095785 prot_Q9ULC5 [extracellular] + pmet_HMR_1158_REV [mitochondria] => 5-oxo-12(R)-hydroxy-eicosa-(8E,10E,14Z)-trienoyl-CoA [mitochondria] + AMP [mitochondria] + PPi [mitochondria]
   Genes: ACSL5

723. (reversible) (No2)
   2.2694e-06 prot_P20815 [extracellular] + pmet_HMR_1154_REV [mitochondria] => 6,7-dihydro-5-oxo-LTB4 [mitochondria] + H+ [mitochondria] + NADPH [mitochondria]
   Genes: CYP3A5

724. (reversible) (No3)
   2.2694e-06 prot_Q16678 [extracellular] + pmet_HMR_1154_REV [mitochondria] => 6,7-dihydro-5-oxo-LTB4 [mitochondria] + H+ [mitochondria] + NADPH [mitochondria]
   Genes: CYP1B1

725. (reversible) (No4)
   2.2694e-06 prot_Q96SQ9 [extracellular] + pmet_HMR_1154_REV [mitochondria] => 6,7-dihydro-5-oxo-LTB4 [mitochondria] + H+ [mitochondria] + NADPH [mitochondria]
   Genes: CYP2S1

726. (reversible) (No5)
   2.2694e-06 prot_Q9HCS2 [extracellular] + pmet_HMR_1154_REV [mitochondria] => 6,7-dihydro-5-oxo-LTB4 [mitochondria] + H+ [mitochondria] + NADPH [mitochondria]
   Genes: CYP4F12

727. (reversible) (No6)
   6.5669e-06 prot_P20813 [extracellular] + pmet_HMR_1154_REV [mitochondria] => 6,7-dihydro-5-oxo-LTB4 [mitochondria] + H+ [mitochondria] + NADPH [mitochondria]
   Genes: CYP2B6

728. (No2)
   2.1786e-05 prot_P20815 [extracellular] + pmet_HMR_1154 [mitochondria] => 6,7-dihydro-LTB4 [mitochondria] + NADP+ [mitochondria]
   Genes: CYP3A5

729. (No3)
   2.1786e-05 prot_Q16678 [extracellular] + pmet_HMR_1154 [mitochondria] => 6,7-dihydro-LTB4 [mitochondria] + NADP+ [mitochondria]
   Genes: CYP1B1

730. (No4)
   2.1786e-05 prot_Q96SQ9 [extracellular] + pmet_HMR_1154 [mitochondria] => 6,7-dihydro-LTB4 [mitochondria] + NADP+ [mitochondria]
   Genes: CYP2S1

731. (No5)
   2.1786e-05 prot_Q9HCS2 [extracellular] + pmet_HMR_1154 [mitochondria] => 6,7-dihydro-LTB4 [mitochondria] + NADP+ [mitochondria]
   Genes: CYP4F12

732. (No6)
   1.177e-05 prot_P20813 [extracellular] + pmet_HMR_1154 [mitochondria] => 6,7-dihydro-LTB4 [mitochondria] + NADP+ [mitochondria]
   Genes: CYP2B6

733. (No2)
   2.1786e-05 prot_P20815 [extracellular] + pmet_HMR_1150 [mitochondria] => 6,7-dihydro-5-oxo-LTB4 [mitochondria] + NADP+ [mitochondria]
   Genes: CYP3A5

734. (No3)
   2.1786e-05 prot_Q16678 [extracellular] + pmet_HMR_1150 [mitochondria] => 6,7-dihydro-5-oxo-LTB4 [mitochondria] + NADP+ [mitochondria]
   Genes: CYP1B1

735. (No4)
   2.1786e-05 prot_Q96SQ9 [extracellular] + pmet_HMR_1150 [mitochondria] => 6,7-dihydro-5-oxo-LTB4 [mitochondria] + NADP+ [mitochondria]
   Genes: CYP2S1

736. (No5)
   2.1786e-05 prot_Q9HCS2 [extracellular] + pmet_HMR_1150 [mitochondria] => 6,7-dihydro-5-oxo-LTB4 [mitochondria] + NADP+ [mitochondria]
   Genes: CYP4F12

737. (No6)
   1.177e-05 prot_P20813 [extracellular] + pmet_HMR_1150 [mitochondria] => 6,7-dihydro-5-oxo-LTB4 [mitochondria] + NADP+ [mitochondria]
   Genes: CYP2B6

738. (reversible) (No2)
   1.1431e-06 prot_P16152 [extracellular] + pmet_HMR_1147_REV [mitochondria] => 5-oxo-6-trans-LTB4 [mitochondria] + H+ [mitochondria] + NADPH [mitochondria]
   Genes: CBR1

739. (No2)
   1.5518e-06 prot_P16152 [extracellular] + pmet_HMR_1147 [mitochondria] => 6-trans-LTB4 [mitochondria] + NADP+ [mitochondria]
   Genes: CBR1

740. (arm)
   5-oxo-6-trans-LTB4 + H+ + NADPH => pmet_HMR_1148  (peroxisome)
   Genes: DHRS4 or CBR1

741. (No1)
   1.5518e-06 prot_Q9BTZ2 [extracellular] + pmet_HMR_1148 [peroxisome] => 6-trans-LTB4 [peroxisome] + NADP+ [peroxisome]
   Genes: DHRS4

742. (reversible) (arm)
   6-trans-LTB4 + NADP+ => pmet_HMR_1148_REV  (peroxisome)
   Genes: DHRS4 or CBR1

743. (reversible) (No1)
   1.1431e-06 prot_Q9BTZ2 [extracellular] + pmet_HMR_1148_REV [peroxisome] => 5-oxo-6-trans-LTB4 [peroxisome] + H+ [peroxisome] + NADPH [peroxisome]
   Genes: DHRS4

744. (arm)
   5-oxo-6-trans-LTB4 + H+ + NADPH => pmet_HMR_1152  (peroxisome)
   Genes: CYP2D6 or CYP3A5 or CYP1B1 or CYP2S1 or CYP4F12 or CYP2B6 or CYP3A7-CYP3A51P

745. (No1)
   2.1786e-05 prot_P10635 [extracellular] + pmet_HMR_1152 [peroxisome] => 6,7-dihydro-5-oxo-LTB4 [peroxisome] + NADP+ [peroxisome]
   Genes: CYP2D6

746. (arm)
   6,7-dihydro-5-oxo-LTB4 + H+ + NADPH => pmet_HMR_1156  (peroxisome)
   Genes: CYP2D6 or CYP3A5 or CYP1B1 or CYP2S1 or CYP4F12 or CYP2B6 or CYP3A7-CYP3A51P

747. (No1)
   2.1786e-05 prot_P10635 [extracellular] + pmet_HMR_1156 [peroxisome] => 6,7-dihydro-LTB4 [peroxisome] + NADP+ [peroxisome]
   Genes: CYP2D6

748. (reversible) (arm)
   6,7-dihydro-LTB4 + NADP+ => pmet_HMR_1156_REV  (peroxisome)
   Genes: CYP2D6 or CYP3A5 or CYP1B1 or CYP2S1 or CYP4F12 or CYP2B6 or CYP3A7-CYP3A51P

749. (reversible) (No1)
   2.2694e-06 prot_P10635 [extracellular] + pmet_HMR_1156_REV [peroxisome] => 6,7-dihydro-5-oxo-LTB4 [peroxisome] + H+ [peroxisome] + NADPH [peroxisome]
   Genes: CYP2D6

750. (reversible) (arm)
   6,7-dihydro-5-oxo-LTB4 + NADP+ => pmet_HMR_1152_REV  (peroxisome)
   Genes: CYP2D6 or CYP3A5 or CYP1B1 or CYP2S1 or CYP4F12 or CYP2B6 or CYP3A7-CYP3A51P

751. (reversible) (No1)
   2.2694e-06 prot_P10635 [extracellular] + pmet_HMR_1152_REV [peroxisome] => 5-oxo-6-trans-LTB4 [peroxisome] + H+ [peroxisome] + NADPH [peroxisome]
   Genes: CYP2D6

752. (reversible) (No2)
   2.2694e-06 prot_P20815 [extracellular] + pmet_HMR_1152_REV [peroxisome] => 5-oxo-6-trans-LTB4 [peroxisome] + H+ [peroxisome] + NADPH [peroxisome]
   Genes: CYP3A5

753. (reversible) (No3)
   2.2694e-06 prot_Q16678 [extracellular] + pmet_HMR_1152_REV [peroxisome] => 5-oxo-6-trans-LTB4 [peroxisome] + H+ [peroxisome] + NADPH [peroxisome]
   Genes: CYP1B1

754. (reversible) (No4)
   2.2694e-06 prot_Q96SQ9 [extracellular] + pmet_HMR_1152_REV [peroxisome] => 5-oxo-6-trans-LTB4 [peroxisome] + H+ [peroxisome] + NADPH [peroxisome]
   Genes: CYP2S1

755. (reversible) (No5)
   2.2694e-06 prot_Q9HCS2 [extracellular] + pmet_HMR_1152_REV [peroxisome] => 5-oxo-6-trans-LTB4 [peroxisome] + H+ [peroxisome] + NADPH [peroxisome]
   Genes: CYP4F12

756. (reversible) (No6)
   6.5669e-06 prot_P20813 [extracellular] + pmet_HMR_1152_REV [peroxisome] => 5-oxo-6-trans-LTB4 [peroxisome] + H+ [peroxisome] + NADPH [peroxisome]
   Genes: CYP2B6

757. (reversible) (arm)
   6,7-dihydro-5-oxo-LTB4 + ATP + CoA => pmet_HMR_1160_REV  (peroxisome)
   Genes: ACSL4 or ACSL3 or SLC27A2 or ACSL1 or ACSL5

758. (reversible) (No1)
   0.0095785 prot_O60488 [extracellular] + pmet_HMR_1160_REV [peroxisome] => 5-oxo-12(R)-hydroxy-eicosa-(8E,10E,14Z)-trienoyl-CoA [peroxisome] + AMP [peroxisome] + PPi [peroxisome]
   Genes: ACSL4

759. (arm)
   5-oxo-12(R)-hydroxy-eicosa-(8E,10E,14Z)-trienoyl-CoA + AMP + PPi => pmet_HMR_1160  (peroxisome)
   Genes: ACSL4 or ACSL3 or SLC27A2 or ACSL1 or ACSL5

760. (No1)
   0.00023148 prot_O60488 [extracellular] + pmet_HMR_1160 [peroxisome] => 6,7-dihydro-5-oxo-LTB4 [peroxisome] + ATP [peroxisome] + CoA [peroxisome]
   Genes: ACSL4

761. (No2)
   0.00023148 prot_O95573 [extracellular] + pmet_HMR_1160 [peroxisome] => 6,7-dihydro-5-oxo-LTB4 [peroxisome] + ATP [peroxisome] + CoA [peroxisome]
   Genes: ACSL3

762. (No3)
   0.00023148 prot_O14975 [extracellular] + pmet_HMR_1160 [peroxisome] => 6,7-dihydro-5-oxo-LTB4 [peroxisome] + ATP [peroxisome] + CoA [peroxisome]
   Genes: SLC27A2

763. (No4)
   0.00023148 prot_P33121 [extracellular] + pmet_HMR_1160 [peroxisome] => 6,7-dihydro-5-oxo-LTB4 [peroxisome] + ATP [peroxisome] + CoA [peroxisome]
   Genes: ACSL1

764. (No5)
   0.00023148 prot_Q9ULC5 [extracellular] + pmet_HMR_1160 [peroxisome] => 6,7-dihydro-5-oxo-LTB4 [peroxisome] + ATP [peroxisome] + CoA [peroxisome]
   Genes: ACSL5

765. (arm)
   5-oxo-12(R)-hydroxy-eicosa-(8E,10E,14Z)-trienoyl-CoA + O2 => pmet_HMR_1162  (peroxisome)
   Genes: ACOX3 or ACOX1

766. (No1)
   12.8601 prot_O15254 [extracellular] + pmet_HMR_1162 [peroxisome] => 5-oxo-12(R)-hydroxy-eicosa-(2E,8E,10E,14Z)-tetraenoyl-CoA [peroxisome] + H2O2 [peroxisome]
   Genes: ACOX3

767. (No1)
   5-oxo-12(R)-hydroxy-eicosa-(2E,8E,10E,14Z)-tetraenoyl-CoA [peroxisome] + H2O [peroxisome] + 1.5288e-07 prot_P40939 [extracellular] + 1.5288e-07 prot_Q08426 [extracellular] + 1.5288e-07 prot_O75521 [extracellular] + 1.5288e-07 prot_P42126 [extracellular] => 3(S),12(R)-dihydroxy-5-oxo-eicosa-(8E,10E,14Z)-trienoyl-CoA [peroxisome]
   Genes: HADHA and EHHADH and ECI1 and ECI2

768. (No1)
   3(S),12(R)-dihydroxy-5-oxo-eicosa-(8E,10E,14Z)-trienoyl-CoA [peroxisome] + NAD+ [peroxisome] + 1.5288e-07 prot_Q08426 [extracellular] + 1.5288e-07 prot_P09110 [extracellular] + 1.5288e-07 prot_P51659 [extracellular] => 3,5-dioxo-12(R)-hydroxy-eicosa-(8E,10E,14Z)-trienoyl-CoA [peroxisome] + H+ [peroxisome] + NADH [peroxisome]
   Genes: ACAA1 and EHHADH and HSD17B4

769. (No1)
   3,5-dioxo-12(R)-hydroxy-eicosa-(8E,10E,14Z)-trienoyl-CoA [peroxisome] + CoA [peroxisome] + 1.8769e-05 prot_P09110 [extracellular] + 1.8769e-05 prot_Q9ULV0 [extracellular] => 3-oxo-10(R)-hydroxy-octadeca-(6E,8E,12Z)-trienoyl-CoA [peroxisome] + acetyl-CoA [peroxisome]
   Genes: ACAA1 and MYO5B

770. (arm)
   3-oxo-10(R)-hydroxy-octadeca-(6E,8E,12Z)-trienoyl-CoA + H2O => pmet_HMR_1171  (peroxisome)
   Genes: ACOT7 or ACOT2 or ACOT1

771. (No1)
   8.4175e-07 prot_O00154 [extracellular] + pmet_HMR_1171 [peroxisome] => 3-oxo-10(R)-hydroxy-octadeca-(6E,8E,12Z)-trienoate [peroxisome] + CoA [peroxisome] + H+ [peroxisome]
   Genes: ACOT7

772. (No2)
   8.4175e-07 prot_P49753 [extracellular] + pmet_HMR_1171 [peroxisome] => 3-oxo-10(R)-hydroxy-octadeca-(6E,8E,12Z)-trienoate [peroxisome] + CoA [peroxisome] + H+ [peroxisome]
   Genes: ACOT2

773. (No3)
   8.4175e-07 prot_Q86TX2 [extracellular] + pmet_HMR_1171 [peroxisome] => 3-oxo-10(R)-hydroxy-octadeca-(6E,8E,12Z)-trienoate [peroxisome] + CoA [peroxisome] + H+ [peroxisome]
   Genes: ACOT1

774. (No2)
   12.8601 prot_Q15067 [extracellular] + pmet_HMR_1162 [peroxisome] => 5-oxo-12(R)-hydroxy-eicosa-(2E,8E,10E,14Z)-tetraenoyl-CoA [peroxisome] + H2O2 [peroxisome]
   Genes: ACOX1

775. (reversible) (No2)
   0.0095785 prot_O95573 [extracellular] + pmet_HMR_1160_REV [peroxisome] => 5-oxo-12(R)-hydroxy-eicosa-(8E,10E,14Z)-trienoyl-CoA [peroxisome] + AMP [peroxisome] + PPi [peroxisome]
   Genes: ACSL3

776. (reversible) (No3)
   0.0095785 prot_O14975 [extracellular] + pmet_HMR_1160_REV [peroxisome] => 5-oxo-12(R)-hydroxy-eicosa-(8E,10E,14Z)-trienoyl-CoA [peroxisome] + AMP [peroxisome] + PPi [peroxisome]
   Genes: SLC27A2

777. (reversible) (No4)
   0.0095785 prot_P33121 [extracellular] + pmet_HMR_1160_REV [peroxisome] => 5-oxo-12(R)-hydroxy-eicosa-(8E,10E,14Z)-trienoyl-CoA [peroxisome] + AMP [peroxisome] + PPi [peroxisome]
   Genes: ACSL1

778. (reversible) (No5)
   0.0095785 prot_Q9ULC5 [extracellular] + pmet_HMR_1160_REV [peroxisome] => 5-oxo-12(R)-hydroxy-eicosa-(8E,10E,14Z)-trienoyl-CoA [peroxisome] + AMP [peroxisome] + PPi [peroxisome]
   Genes: ACSL5

779. (reversible) (No2)
   2.2694e-06 prot_P20815 [extracellular] + pmet_HMR_1156_REV [peroxisome] => 6,7-dihydro-5-oxo-LTB4 [peroxisome] + H+ [peroxisome] + NADPH [peroxisome]
   Genes: CYP3A5

780. (reversible) (No3)
   2.2694e-06 prot_Q16678 [extracellular] + pmet_HMR_1156_REV [peroxisome] => 6,7-dihydro-5-oxo-LTB4 [peroxisome] + H+ [peroxisome] + NADPH [peroxisome]
   Genes: CYP1B1

781. (reversible) (No4)
   2.2694e-06 prot_Q96SQ9 [extracellular] + pmet_HMR_1156_REV [peroxisome] => 6,7-dihydro-5-oxo-LTB4 [peroxisome] + H+ [peroxisome] + NADPH [peroxisome]
   Genes: CYP2S1

782. (reversible) (No5)
   2.2694e-06 prot_Q9HCS2 [extracellular] + pmet_HMR_1156_REV [peroxisome] => 6,7-dihydro-5-oxo-LTB4 [peroxisome] + H+ [peroxisome] + NADPH [peroxisome]
   Genes: CYP4F12

783. (reversible) (No6)
   6.5669e-06 prot_P20813 [extracellular] + pmet_HMR_1156_REV [peroxisome] => 6,7-dihydro-5-oxo-LTB4 [peroxisome] + H+ [peroxisome] + NADPH [peroxisome]
   Genes: CYP2B6

784. (No2)
   2.1786e-05 prot_P20815 [extracellular] + pmet_HMR_1156 [peroxisome] => 6,7-dihydro-LTB4 [peroxisome] + NADP+ [peroxisome]
   Genes: CYP3A5

785. (No3)
   2.1786e-05 prot_Q16678 [extracellular] + pmet_HMR_1156 [peroxisome] => 6,7-dihydro-LTB4 [peroxisome] + NADP+ [peroxisome]
   Genes: CYP1B1

786. (No4)
   2.1786e-05 prot_Q96SQ9 [extracellular] + pmet_HMR_1156 [peroxisome] => 6,7-dihydro-LTB4 [peroxisome] + NADP+ [peroxisome]
   Genes: CYP2S1

787. (No5)
   2.1786e-05 prot_Q9HCS2 [extracellular] + pmet_HMR_1156 [peroxisome] => 6,7-dihydro-LTB4 [peroxisome] + NADP+ [peroxisome]
   Genes: CYP4F12

788. (No6)
   1.177e-05 prot_P20813 [extracellular] + pmet_HMR_1156 [peroxisome] => 6,7-dihydro-LTB4 [peroxisome] + NADP+ [peroxisome]
   Genes: CYP2B6

789. (No2)
   2.1786e-05 prot_P20815 [extracellular] + pmet_HMR_1152 [peroxisome] => 6,7-dihydro-5-oxo-LTB4 [peroxisome] + NADP+ [peroxisome]
   Genes: CYP3A5

790. (No3)
   2.1786e-05 prot_Q16678 [extracellular] + pmet_HMR_1152 [peroxisome] => 6,7-dihydro-5-oxo-LTB4 [peroxisome] + NADP+ [peroxisome]
   Genes: CYP1B1

791. (No4)
   2.1786e-05 prot_Q96SQ9 [extracellular] + pmet_HMR_1152 [peroxisome] => 6,7-dihydro-5-oxo-LTB4 [peroxisome] + NADP+ [peroxisome]
   Genes: CYP2S1

792. (No5)
   2.1786e-05 prot_Q9HCS2 [extracellular] + pmet_HMR_1152 [peroxisome] => 6,7-dihydro-5-oxo-LTB4 [peroxisome] + NADP+ [peroxisome]
   Genes: CYP4F12

793. (No6)
   1.177e-05 prot_P20813 [extracellular] + pmet_HMR_1152 [peroxisome] => 6,7-dihydro-5-oxo-LTB4 [peroxisome] + NADP+ [peroxisome]
   Genes: CYP2B6

794. (reversible) (No2)
   1.1431e-06 prot_P16152 [extracellular] + pmet_HMR_1148_REV [peroxisome] => 5-oxo-6-trans-LTB4 [peroxisome] + H+ [peroxisome] + NADPH [peroxisome]
   Genes: CBR1

795. (No2)
   1.5518e-06 prot_P16152 [extracellular] + pmet_HMR_1148 [peroxisome] => 6-trans-LTB4 [peroxisome] + NADP+ [peroxisome]
   Genes: CBR1

796. (arm)
   5-oxo-6-trans-LTB4 + H+ + NADPH => pmet_HMR_1151  (endoplasmic reticulum)
   Genes: CYP2D6 or CYP3A5 or CYP1B1 or CYP2S1 or CYP4F12 or CYP2B6 or CYP3A7-CYP3A51P

797. (No1)
   2.1786e-05 prot_P10635 [extracellular] + pmet_HMR_1151 [endoplasmic reticulum] => 6,7-dihydro-5-oxo-LTB4 [endoplasmic reticulum] + NADP+ [endoplasmic reticulum]
   Genes: CYP2D6

798. (arm)
   6,7-dihydro-5-oxo-LTB4 + H+ + NADPH => pmet_HMR_1155  (endoplasmic reticulum)
   Genes: CYP2D6 or CYP3A5 or CYP1B1 or CYP2S1 or CYP4F12 or CYP2B6 or CYP3A7-CYP3A51P

799. (No1)
   2.1786e-05 prot_P10635 [extracellular] + pmet_HMR_1155 [endoplasmic reticulum] => 6,7-dihydro-LTB4 [endoplasmic reticulum] + NADP+ [endoplasmic reticulum]
   Genes: CYP2D6

800. (reversible) (arm)
   6,7-dihydro-LTB4 + NADP+ => pmet_HMR_1155_REV  (endoplasmic reticulum)
   Genes: CYP2D6 or CYP3A5 or CYP1B1 or CYP2S1 or CYP4F12 or CYP2B6 or CYP3A7-CYP3A51P

801. (reversible) (No1)
   2.2694e-06 prot_P10635 [extracellular] + pmet_HMR_1155_REV [endoplasmic reticulum] => 6,7-dihydro-5-oxo-LTB4 [endoplasmic reticulum] + H+ [endoplasmic reticulum] + NADPH [endoplasmic reticulum]
   Genes: CYP2D6

802. (reversible) (arm)
   6,7-dihydro-5-oxo-LTB4 + NADP+ => pmet_HMR_1151_REV  (endoplasmic reticulum)
   Genes: CYP2D6 or CYP3A5 or CYP1B1 or CYP2S1 or CYP4F12 or CYP2B6 or CYP3A7-CYP3A51P

803. (reversible) (No1)
   2.2694e-06 prot_P10635 [extracellular] + pmet_HMR_1151_REV [endoplasmic reticulum] => 5-oxo-6-trans-LTB4 [endoplasmic reticulum] + H+ [endoplasmic reticulum] + NADPH [endoplasmic reticulum]
   Genes: CYP2D6

804. (reversible) (No2)
   2.2694e-06 prot_P20815 [extracellular] + pmet_HMR_1151_REV [endoplasmic reticulum] => 5-oxo-6-trans-LTB4 [endoplasmic reticulum] + H+ [endoplasmic reticulum] + NADPH [endoplasmic reticulum]
   Genes: CYP3A5

805. (reversible) (No3)
   2.2694e-06 prot_Q16678 [extracellular] + pmet_HMR_1151_REV [endoplasmic reticulum] => 5-oxo-6-trans-LTB4 [endoplasmic reticulum] + H+ [endoplasmic reticulum] + NADPH [endoplasmic reticulum]
   Genes: CYP1B1

806. (reversible) (No4)
   2.2694e-06 prot_Q96SQ9 [extracellular] + pmet_HMR_1151_REV [endoplasmic reticulum] => 5-oxo-6-trans-LTB4 [endoplasmic reticulum] + H+ [endoplasmic reticulum] + NADPH [endoplasmic reticulum]
   Genes: CYP2S1

807. (reversible) (No5)
   2.2694e-06 prot_Q9HCS2 [extracellular] + pmet_HMR_1151_REV [endoplasmic reticulum] => 5-oxo-6-trans-LTB4 [endoplasmic reticulum] + H+ [endoplasmic reticulum] + NADPH [endoplasmic reticulum]
   Genes: CYP4F12

808. (reversible) (No6)
   6.5669e-06 prot_P20813 [extracellular] + pmet_HMR_1151_REV [endoplasmic reticulum] => 5-oxo-6-trans-LTB4 [endoplasmic reticulum] + H+ [endoplasmic reticulum] + NADPH [endoplasmic reticulum]
   Genes: CYP2B6

809. (reversible) (arm)
   6,7-dihydro-5-oxo-LTB4 + ATP + CoA => pmet_HMR_1159_REV  (endoplasmic reticulum)
   Genes: ACSL4 or ACSL3 or SLC27A2 or ACSL1 or ACSL5

810. (reversible) (No1)
   0.0095785 prot_O60488 [extracellular] + pmet_HMR_1159_REV [endoplasmic reticulum] => 5-oxo-12(R)-hydroxy-eicosa-(8E,10E,14Z)-trienoyl-CoA [endoplasmic reticulum] + AMP [endoplasmic reticulum] + PPi [endoplasmic reticulum]
   Genes: ACSL4

811. (arm)
   5-oxo-12(R)-hydroxy-eicosa-(8E,10E,14Z)-trienoyl-CoA + AMP + PPi => pmet_HMR_1159  (endoplasmic reticulum)
   Genes: ACSL4 or ACSL3 or SLC27A2 or ACSL1 or ACSL5

812. (No1)
   0.00023148 prot_O60488 [extracellular] + pmet_HMR_1159 [endoplasmic reticulum] => 6,7-dihydro-5-oxo-LTB4 [endoplasmic reticulum] + ATP [endoplasmic reticulum] + CoA [endoplasmic reticulum]
   Genes: ACSL4

813. (No2)
   0.00023148 prot_O95573 [extracellular] + pmet_HMR_1159 [endoplasmic reticulum] => 6,7-dihydro-5-oxo-LTB4 [endoplasmic reticulum] + ATP [endoplasmic reticulum] + CoA [endoplasmic reticulum]
   Genes: ACSL3

814. (No3)
   0.00023148 prot_O14975 [extracellular] + pmet_HMR_1159 [endoplasmic reticulum] => 6,7-dihydro-5-oxo-LTB4 [endoplasmic reticulum] + ATP [endoplasmic reticulum] + CoA [endoplasmic reticulum]
   Genes: SLC27A2

815. (No4)
   0.00023148 prot_P33121 [extracellular] + pmet_HMR_1159 [endoplasmic reticulum] => 6,7-dihydro-5-oxo-LTB4 [endoplasmic reticulum] + ATP [endoplasmic reticulum] + CoA [endoplasmic reticulum]
   Genes: ACSL1

Subsystem: Leukotriene metabolism